Other glycan degradation - Bifidobacterium breve S27
KEGG pathway bbrs00511
Organism: Bifidobacterium breve S27 (Prokaryotes > Bacteria > Actinomycetota > Bifidobacterium)
The steps and any description are KEGG's general ones. This genome's genes are matched to them by orthology.
Class: Metabolism > Glycan biosynthesis and metabolism

[Genes]
* BS27_0176: sialidase-1 [K01186; EC 3.2.1.18]
* BS27_0010: beta-galactosidase [K01190; EC 3.2.1.23]
* lacZ4 (BS27_1534): beta-galactosidase [K01190; EC 3.2.1.23]
* BS27_1168: Alpha-mannosidase [K01191; EC 3.2.1.24]
* lacZ5a (BS27_1680): evolved beta-galactosidase subunit alpha [K12111; EC 3.2.1.23]
* lacZ5b (BS27_1679): evolved beta-galactosidase subunit beta [K12112]
* BS27_1311: alpha-L-fucosidase 2 [K15923; EC 3.2.1.51]
